Pathway: Two-component system - Dehalococcoides mccartyi GT
KEGG pathway deg02020
Organism: Dehalococcoides mccartyi GT (Prokaryotes > Bacteria > Chloroflexota > Dehalococcoides)
Derived from the reference map by orthology, which does not show that the pathway is active here.
Class: Environmental Information Processing > Signal transduction

## Interactions and regulation (reference wiring, genes placed by orthology)
  Orthophosphate is linked to DehalGT_0165 [phoR] (relation type not given).
  DehalGT_0165 [phoR] activates DehalGT_0909 [phoB1] by phosphorylation.
  DehalGT_0373 [liaR] induces expression of DehalGT_0373 [liaR].

## Genes
  DehalGT_0165: multi-sensor signal transduction histidine kinase [K07636; EC 2.7.13.3]
  DehalGT_0909: two component transcriptional regulator, winged helix family [K07658]
  DehalGT_0167: phosphate binding protein [K02040]
  DehalGT_0872: peptidase S1 and S6 chymotrypsin/Hap [K04771; EC 3.4.21.107]
  DehalGT_0873: HtrA2 peptidase [K04771; EC 3.4.21.107]
  DehalGT_0238: two component transcriptional regulator, winged helix family [K07667]
  DehalGT_1288: two component transcriptional regulator, winged helix family [K07667]
  DehalGT_1313: two component transcriptional regulator, winged helix family [K07668]
  DehalGT_0001: chromosomal replication initiator protein DnaA [K02313]
  DehalGT_0372: PAS/PAC sensor signal transduction histidine kinase [K07777; EC 2.7.13.3]
  DehalGT_0373: two component transcriptional regulator, LuxR family [K11618]
  DehalGT_0907: nitrogen regulatory protein P-II [K04751]
  DehalGT_0906: glutamine synthetase, type I [K01915; EC 6.3.1.2]
  DehalGT_1293: glutamine synthetase catalytic region [K01915; EC 6.3.1.2]
  DehalGT_0163: conserved hypothetical protein [K02650]
  DehalGT_0142: hydrogenase (NiFe) small subunit HydA [K06282; EC 1.12.99.6]
